Lysine degradation in Streptococcus pneumoniae (strain ATCC BAA-255 / R6)
Subsystem of Path2Models BMID000000140307, a genome-scale metabolic model of Streptococcus pneumoniae (strain ATCC BAA-255 / R6). It holds 4 reactions and 3 genes.
The model assigns no subsystems; reactions are grouped by the KEGG pathway of their KEGG reaction, so a group may be only a fragment of its pathway. Arrows are two-way because the pipeline did not curate directions.

1. N6-(L-1,3-Dicarboxypropyl)-L-lysine:NAD+ oxidoreductase (L-lysine-forming), EC 1.5.1.7
   H2O + L-saccharopine + NAD(+) <-> H(+) + NADH(2-) + 2-oxoglutarate + L-lysinium(1+)  (intracellular)
   Genes: spr0820

2. N6-(L-1,3-Dicarboxypropyl)-L-lysine:NADP+ oxidoreductase (L-lysine-forming), EC 1.5.1.7, 1.5.1.8
   H2O + L-saccharopine + NADP(+) <-> H(+) + 2-oxoglutarate + NADPH + L-lysinium(1+)  (intracellular)
   Genes: spr0820

3. L-lysine carboxy-lyase (cadaverine-forming), EC 4.1.1.18
   H(+) + L-lysinium(1+) <-> CO(2) + cadaverine  (intracellular)
   Genes: spr0816 or MetaCyc_GJC8_827_MONOMER

4. (S)-3-Hydroxybutanoyl-CoA hydro-lyase, EC 4.2.1.-, 4.2.1.116, 4.2.1.17, 4.2.1.55
   H2O + crotonoyl-CoA(4-) <-> (S)-3-hydroxybutanoyl-CoA(4-)  (intracellular)

Genes: spr0820, spr0816, MetaCyc_GJC8_827_MONOMER